AGORA2 Staphylococcus epidermidis VCU126: Glycerophospholipid metabolism (part 1 of 2)
Organism: Staphylococcus epidermidis VCU126
174 reactions and 70 genes.

1. 14-methyl-hexa-decanoyl-ACP[acyl-carrier-protein] transferase (AIHPDCOATA), EC 2.3.1.180
   14-methyl-hexa-decanoyl-ACP + CoA <-> acyl carrier protein + fa12coa,Anteiso-C17:0 CoA Anteisoheptadecanoyl-CoA  (cytosol)
   Genes: WP_002486275.1 or SEVCU126_RS05725
   MetaNetX MNXR53361

2. 2-methylbutanoyl-CoA[acyl-carrier-protein] transferase (2MBCOATA), EC 2.3.1.180
   2-methylbutanoyl-CoA(4-) + acyl carrier protein <-> 2-methylbutanoyl-ACP,2-methylbutyryl-ACP + CoA  (cytosol)
   Genes: WP_002486275.1 or SEVCU126_RS05725
   MetaNetX MNXR53357

3. 12-methyl-tetra-decanoyl-ACP[acyl-carrier-protein] transferase (AIPDCOATA), EC 2.3.1.180
   12-methyl-tetra-decanoyl-ACP + CoA <-> acyl carrier protein + fa4coa,Anteiso-C15:0 CoA Anteisopentadecanoyl-CoA  (cytosol)
   Genes: SEVCU126_RS05725 or WP_002486275.1
   MetaNetX MNXR53360

4. 2-methylpropionyl-CoA[acyl-carrier-protein] transferase (IBCOATA), EC 2.3.1.180
   acyl carrier protein + isobutyryl-CoA(4-) <-> 2-methylpropionyl-ACP,isobutyryl-ACP + CoA  (cytosol)
   Genes: SEVCU126_RS05725 or WP_002486275.1
   MetaNetX MNXR53359

5. 14-methyl-pentadecanoyl-ACP[acyl-carrier-protein] transferase (IHDCOATA), EC 2.3.1.180
   14-methyl-pentadecanoyl-ACP + CoA <-> acyl carrier protein + fa6coa,Iso-C16:0 CoA Isohexadecanoyl-CoA  (cytosol)
   Genes: WP_002486275.1 or SEVCU126_RS05725
   MetaNetX MNXR53365

6. 15-methyl-hexa-decanoyl-ACP[acyl-carrier-protein] transferase (IHPDCOATA), EC 2.3.1.180
   15-methyl-hexa-decanoyl-ACP + CoA <-> acyl carrier protein + fa11coa, Iso-C17:0 CoA Isoheptadecanoyl-CoA  (cytosol)
   Genes: SEVCU126_RS05725 or WP_002486275.1
   MetaNetX MNXR53363

7. 13-methyl-tetra-decanoyl-ACP[acyl-carrier-protein] transferase (IPDCOATA), EC 2.3.1.180
   13-methyl-tetra-decanoyl-ACP + CoA <-> acyl carrier protein + fa3coa,Iso-C15:0 CoA Isopentadecanoyl-CoA  (cytosol)
   Genes: WP_002486275.1 or SEVCU126_RS05725
   MetaNetX MNXR53362

8. 12-methyl-tridecanoyl-ACP[acyl-carrier-protein] transferase (ITDCOATA), EC 2.3.1.180
   12-methyl-tridecanoyl-ACP + CoA <-> acyl carrier protein + fa1coa,Iso-C14:0 CoA Isotetradecanoyl-CoA  (cytosol)
   Genes: SEVCU126_RS05725 or WP_002486275.1
   MetaNetX MNXR53364

9. 3-methylbutanoyl-CoA[acyl-carrier-protein] transferase (IVCOATA), EC 2.3.1.180
   acyl carrier protein + Isovaleryl-CoA <-> 3-methylbutanoyl-ACP,isovaleryl-ACP + CoA  (cytosol)
   Genes: SEVCU126_RS05725 or WP_002486275.1
   MetaNetX MNXR53358

10. hexadecanoyl-ACP[acyl-carrier-protein] transferase (PMTCOATA), EC 2.3.1.180
   CoA + Palmitoyl-ACP (n-C16:0ACP) <-> acyl carrier protein + Palmitoyl-CoA (n-C16:0CoA)  (cytosol)
   Genes: SEVCU126_RS05725 or WP_002486275.1
   MetaNetX MNXR78083

11. stearyl-ACP[acyl-carrier-protein] transferase (STCOATA), EC 2.3.1.180
   CoA + Octadecanoyl-ACP (n-C18:0ACP) <-> acyl carrier protein + Stearoyl-CoA (n-C18:0CoA)  (cytosol)
   Genes: WP_002486275.1 or SEVCU126_RS05725
   MetaNetX MNXR53368

12. tetradecanoyl-ACP[acyl-carrier-protein] transferase (TDCOATA), EC 2.3.1.180
   CoA + Myristoyl-ACP (n-C14:0ACP) <-> acyl carrier protein + Tetradecanoyl-CoA (n-C14:0CoA)  (cytosol)
   Genes: SEVCU126_RS05725 or WP_002486275.1
   MetaNetX MNXR53366

13. myristoyl-1-acylglycerol-3-phosphate O-acyltransferase (ACOAAGPAT140), EC 2.3.1.51
   1-tetradecanoyl-sn-glycerol 3-phosphate + Tetradecanoyl-CoA (n-C14:0CoA) -> CoA + 1,2-ditetradecanoyl-sn-glycerol 3-phosphate  (cytosol)
   Genes: EQW00_RS05675 [WP_001830872.1] or SEVCU126_RS03430
   MetaNetX MNXR94333

14. CDP-diacylglycerol synthetase (n-C14:0) (DASYN140), EC 2.7.7.41
   CTP + H+ + 1,2-ditetradecanoyl-sn-glycerol 3-phosphate -> CDP-1,2-ditetradecanoylglycerol + Diphosphate  (cytosol)
   Genes: SEVCU126_RS05875 or EQW00_RS07940 [WP_001829499.1]
   MetaNetX MNXR82152

15. Phosphatidylglycerol synthase (n-C14:0) (PGSA140), EC 2.7.8.5
   CDP-1,2-ditetradecanoylglycerol + Glycerol 3-phosphate -> CMP + H+ + Phosphatidylglycerophosphate (ditetradecanoyl, n-C14:0)  (cytosol)
   Genes: WP_002439546.1 or SEVCU126_RS05985
   MetaNetX MNXR69693

16. stearoyl-1-acylglycerol-3-phosphate O-acyltransferase (ACOAAGPAT180), EC 2.3.1.51
   1-octadecanoyl-sn-glycerol 3-phosphate + Stearoyl-CoA (n-C18:0CoA) -> CoA + 1,2-dioctadecanoyl-sn-glycerol 3-phosphate  (cytosol)
   Genes: SEVCU126_RS03430 or EQW00_RS05675 [WP_001830872.1]
   MetaNetX MNXR94334

17. CDP-diacylglycerol synthetase (n-C18:0) (DASYN180), EC 2.7.7.41
   CTP + H+ + 1,2-dioctadecanoyl-sn-glycerol 3-phosphate -> CDP-1,2-dioctadecanoylglycerol + Diphosphate  (cytosol)
   Genes: SEVCU126_RS05875 or EQW00_RS07940 [WP_001829499.1]
   MetaNetX MNXR82154

18. Phosphatidylglycerol synthase (n-C18:0) (PGSA180), EC 2.7.8.5
   CDP-1,2-dioctadecanoylglycerol + Glycerol 3-phosphate -> CMP + H+ + Phosphatidylglycerophosphate (dioctadecanoyl, n-C18:0)  (cytosol)
   Genes: SEVCU126_RS05985 or WP_002439546.1
   MetaNetX MNXR69698

19. phosphatidylglycerol phosphate phosphatase (n-C18:0) (PGPP180), EC 3.1.3.27
   H2O + Phosphatidylglycerophosphate (dioctadecanoyl, n-C18:0) -> Phosphatidylglycerol (dioctadecanoyl, n-C18:0) + phosphate  (cytosol)
   MetaNetX MNXR69686

20. stearoyl-cardiolipin synthase (CLPNS180), EC 2.7.8.-
   2 Phosphatidylglycerol (dioctadecanoyl, n-C18:0) <-> cardiolipin (tetraoctadecanoyl, n-C18:0) + Glycerol  (cytosol)
   Genes: SEVCU126_RS01355 or SEVCU126_RS09540
   MetaNetX MNXR80555

21. myristoyl-cardiolipin synthase (CLPNS140), EC 2.7.8.-
   2 Phosphatidylglycerol (ditetradecanoyl, n-C14:0) <-> cardiolipin (tetratetradecanoyl, n-C14:0) + Glycerol  (cytosol)
   Genes: SEVCU126_RS09540 or SEVCU126_RS01355
   MetaNetX MNXR94338

22. palmitoyl-cardiolipin synthase (CLPNS160), EC 2.7.8.-
   2 Phosphatidylglycerol (dihexadecanoyl, n-C16:0) <-> cardiolipin (tetrahexadecanoyl, n-C16:0) + Glycerol  (cytosol)
   Genes: SEVCU126_RS01355 or SEVCU126_RS09540
   MetaNetX MNXR80553

23. anteisopentadecanoyl-cardiolipin synthase (CLPNSAI15), EC 2.7.8.-
   2 Phosphatidylglycerol (12-methyl-tetradecanoyl, anteiso-C15) <-> cardiolipin (12-methyl-tetradecanoyl, anteiso-C15) + Glycerol  (cytosol)
   Genes: SEVCU126_RS09540 or SEVCU126_RS01355
   MetaNetX MNXR80560

24. anteisoheptadecanoyl-cardiolipin synthase (CLPNSAI17), EC 2.7.8.-
   2 Phosphatidylglycerol (14-methyl-hexadecanoyl, anteiso-C17) <-> cardiolipin (14-methyl-hexadecanoyl, anteiso-C17) + Glycerol  (cytosol)
   Genes: SEVCU126_RS01355 or SEVCU126_RS09540
   MetaNetX MNXR80557

25. isotetradecanoyl-cardiolipin synthase (CLPNSI14), EC 2.7.8.-
   2 Phosphatidylglycerol (12-methyltridecanoyl, iso-C14) <-> cardiolipin (12-methyl-tridecanoyl, iso-C14) + Glycerol  (cytosol)
   Genes: SEVCU126_RS09540 or SEVCU126_RS01355
   MetaNetX MNXR80558

26. isopentadecanoyl-cardiolipin synthase (CLPNSI15), EC 2.7.8.-
   2 Phosphatidylglycerol (13-methyltetradecanoyl, iso-C15) <-> cardiolipin (13-methyl-tetradecanoyl, iso-C15) + Glycerol  (cytosol)
   Genes: SEVCU126_RS01355 or SEVCU126_RS09540
   MetaNetX MNXR80559

27. isohexadecanoyl-cardiolipin synthase (CLPNSI16), EC 2.7.8.-
   2 Phosphatidylglycerol (14-methylpentadecanoyl, iso-C16) <-> cardiolipin (14-methyl-pentadecanoyl, iso-C16) + Glycerol  (cytosol)
   Genes: SEVCU126_RS01355 or SEVCU126_RS09540
   MetaNetX MNXR80561

28. isoheptadecanoyl-cardiolipin synthase (CLPNSI17), EC 2.7.8.-
   2 Phosphatidylglycerol (15-methyl-hexadecanoyl, iso-C17) <-> cardiolipin (15-methyl-hexadecanoyl, iso-C17) + Glycerol  (cytosol)
   Genes: SEVCU126_RS09540 or SEVCU126_RS01355
   MetaNetX MNXR80556

29. Glycerol dehydrogenase (GLYCDx), EC 1.1.1.6
   Glycerol + NAD+ -> glycerone + H+ + NADH  (cytosol)
   Genes: (SEVCU126_RS10725 or EQW00_RS01175 [WP_001830573.1]) or (SEVCU126_RS10725 or EQW00_RS01175 [WP_001830573.1])
   MetaNetX MNXR69172

30. Glycerol Kinase (GLYK), EC 2.7.1.30
   ATP + Glycerol -> ADP + Glycerol 3-phosphate + H+  (cytosol)
   Genes: SEVCU126_RS06070 or WP_002439580.1
   Rhea 21647; KEGG R00847; MetaNetX MNXR100348

31. glycerol-3-phosphate acyltransferase (C12:0) (G3PAT120), EC 2.3.1.15
   Dodecanoyl-ACP (n-C12:0ACP) + Glycerol 3-phosphate -> 1-acyl-sn-glycerol 3-phosphate(2-) + acyl carrier protein  (cytosol)
   Genes: plsY [WP_002439653.1] or (SEVCU126_RS08025 and SEVCU126_RS05720)
   MetaNetX MNXR55513

32. 1-tetradecanoyl-sn-glycerol 3-phosphate O-acyltransferase (n-C12:0) (AGPAT120), EC 2.3.1.51
   1-acyl-sn-glycerol 3-phosphate(2-) + Dodecanoyl-ACP (n-C12:0ACP) -> acyl carrier protein + 1,2-didodecanoyl-sn-glycerol 3-phosphate  (cytosol)
   Genes: SEVCU126_RS03430 or EQW00_RS05675 [WP_001830872.1]
   MetaNetX MNXR68311

33. CDP-diacylglycerol synthetase (n-C12:0) (DASYN120), EC 2.7.7.41
   CTP + H+ + 1,2-didodecanoyl-sn-glycerol 3-phosphate -> CDP-1,2-didodecanoylglycerol + Diphosphate  (cytosol)
   Genes: SEVCU126_RS05875 or EQW00_RS07940 [WP_001829499.1]
   MetaNetX MNXR68647

34. Phosphatidylglycerol synthase (n-C12:0) (PGSA120), EC 2.7.8.5
   CDP-1,2-didodecanoylglycerol + Glycerol 3-phosphate -> CMP + H+ + Phosphatidylglycerophosphate (didodecanoyl, n-C12:0)  (cytosol)
   Genes: SEVCU126_RS05985 or WP_002439546.1
   MetaNetX MNXR69692

35. Lysophospholipase L1 (2-acylglycerophosphotidate, n-C12:0) (LPLIPAL1A120), EC 3.1.1.5
   1-acyl-sn-glycerol 3-phosphate(2-) + H2O -> laurate + Glycerol 3-phosphate + H+  (cytosol)
   Genes: WP_001832556.1 or WP_002484455.1 or SEVCU126_RS09395 or SEVCU126_RS03275
   MetaNetX MNXR3269

36. glycerol-3-phosphate acyltransferase (C14:0) (G3PAT140), EC 2.3.1.15
   Glycerol 3-phosphate + Myristoyl-ACP (n-C14:0ACP) -> 1-tetradecanoyl-sn-glycerol 3-phosphate + acyl carrier protein  (cytosol)
   Genes: plsY [WP_002439653.1] or (SEVCU126_RS08025 and SEVCU126_RS05720)
   MetaNetX MNXR69065

37. 1-tetradecanoyl-sn-glycerol 3-phosphate O-acyltransferase (n-C14:0) (AGPAT140), EC 2.3.1.51
   1-tetradecanoyl-sn-glycerol 3-phosphate + Myristoyl-ACP (n-C14:0ACP) -> acyl carrier protein + 1,2-ditetradecanoyl-sn-glycerol 3-phosphate  (cytosol)
   Genes: SEVCU126_RS03430 or EQW00_RS05675 [WP_001830872.1]
   MetaNetX MNXR81582

38. Lysophospholipase L1 (2-acylglycerophosphotidate, n-C14:0) (LPLIPAL1A140), EC 3.1.1.5
   1-tetradecanoyl-sn-glycerol 3-phosphate + H2O -> Glycerol 3-phosphate + H+ + tetradecanoate (n-C14:0)  (cytosol)
   Genes: WP_002484455.1 or SEVCU126_RS03275 or SEVCU126_RS09395 or WP_001832556.1
   MetaNetX MNXR3270

39. glycerol-3-phosphate acyltransferase (C14:1) (G3PAT141), EC 2.3.1.15
   Glycerol 3-phosphate + cis-tetradec-7-enoyl-[acyl-carrier protein] (n-C14:1) -> 1-tetradec-7-enoyl-sn-glycerol 3-phosphate + acyl carrier protein  (cytosol)
   Genes: plsY [WP_002439653.1] or (SEVCU126_RS08025 and SEVCU126_RS05720)
   MetaNetX MNXR69066

40. 1-tetradec-7-enoyl-sn-glycerol 3-phosphate O-acyltransferase (n-C14:1) (AGPAT141), EC 2.3.1.51
   1-tetradec-7-enoyl-sn-glycerol 3-phosphate + cis-tetradec-7-enoyl-[acyl-carrier protein] (n-C14:1) -> acyl carrier protein + 1,2-ditetradec-7-enoyl-sn-glycerol 3-phosphate  (cytosol)
   Genes: EQW00_RS05675 [WP_001830872.1] or SEVCU126_RS03430
   MetaNetX MNXR68313

41. CDP-diacylglycerol synthetase (n-C14:1) (DASYN141), EC 2.7.7.41
   CTP + H+ + 1,2-ditetradec-7-enoyl-sn-glycerol 3-phosphate -> CDP-1,2-ditetradec-7-enoylglycerol + Diphosphate  (cytosol)
   Genes: EQW00_RS07940 [WP_001829499.1] or SEVCU126_RS05875
   MetaNetX MNXR68649

42. Phosphatidylglycerol synthase (n-C14:1) (PGSA141), EC 2.7.8.5
   CDP-1,2-ditetradec-7-enoylglycerol + Glycerol 3-phosphate -> CMP + H+ + Phosphatidylglycerophosphate (ditetradec-7-enoyl, n-C14:1)  (cytosol)
   Genes: SEVCU126_RS05985 or WP_002439546.1
   MetaNetX MNXR69694

43. Lysophospholipase L1 (2-acylglycerophosphotidate, n-C14:1) (LPLIPAL1A141), EC 3.1.1.5
   1-tetradec-7-enoyl-sn-glycerol 3-phosphate + H2O -> Glycerol 3-phosphate + H+ + tetradecenoate (n-C14:1)  (cytosol)
   Genes: WP_001832556.1 or SEVCU126_RS03275 or SEVCU126_RS09395 or WP_002484455.1
   MetaNetX MNXR69333

44. glycerol-3-phosphate acyltransferase (C16:0) (G3PAT160), EC 2.3.1.15
   Glycerol 3-phosphate + Palmitoyl-ACP (n-C16:0ACP) -> 1-hexadecanoyl-sn-glycerol 3-phosphate + acyl carrier protein  (cytosol)
   Genes: plsY [WP_002439653.1] or (SEVCU126_RS05720 and SEVCU126_RS08025)
   MetaNetX MNXR69067

45. palmitoyl-1-acylglycerol-3-phosphate O-acyltransferase (ACOAAGPAT160), EC 2.3.1.51
   1-hexadecanoyl-sn-glycerol 3-phosphate + Palmitoyl-CoA (n-C16:0CoA) -> CoA + 1,2-dihexadecanoyl-sn-glycerol 3-phosphate  (cytosol)
   Genes: SEVCU126_RS03430 or EQW00_RS05675 [WP_001830872.1]
   MetaNetX MNXR94332

46. CDP-diacylglycerol synthetase (n-C16:0) (DASYN160), EC 2.7.7.41
   CTP + H+ + 1,2-dihexadecanoyl-sn-glycerol 3-phosphate -> CDP-1,2-dihexadecanoylglycerol + Diphosphate  (cytosol)
   Genes: EQW00_RS07940 [WP_001829499.1] or SEVCU126_RS05875
   MetaNetX MNXR82153

47. Phosphatidylglycerol synthase (n-C16:0) (PGSA160), EC 2.7.8.5
   CDP-1,2-dihexadecanoylglycerol + Glycerol 3-phosphate -> CMP + H+ + Phosphatidylglycerophosphate (dihexadecanoyl, n-C16:0)  (cytosol)
   Genes: WP_002439546.1 or SEVCU126_RS05985
   MetaNetX MNXR69695

48. 1-hexadecanoyl-sn-glycerol 3-phosphate O-acyltransferase (n-C16:0) (AGPAT160), EC 2.3.1.51
   1-hexadecanoyl-sn-glycerol 3-phosphate + Palmitoyl-ACP (n-C16:0ACP) -> acyl carrier protein + 1,2-dihexadecanoyl-sn-glycerol 3-phosphate  (cytosol)
   Genes: SEVCU126_RS03430 or EQW00_RS05675 [WP_001830872.1]
   MetaNetX MNXR81583

49. Lysophospholipase L1 (2-acylglycerophosphotidate, n-C16:0) (LPLIPAL1A160), EC 3.1.1.5
   1-hexadecanoyl-sn-glycerol 3-phosphate + H2O -> Glycerol 3-phosphate + H+ + Hexadecanoate (n-C16:0)  (cytosol)
   Genes: WP_002484455.1 or SEVCU126_RS09395 or SEVCU126_RS03275 or WP_001832556.1
   MetaNetX MNXR69334

50. glycerol-3-phosphate acyltransferase (C16:1) (G3PAT161), EC 2.3.1.15
   Glycerol 3-phosphate + cis-hexadec-9-enoyl-[acyl-carrier protein] (n-C16:1) -> 1-hexadec-9-enoyl-sn-glycerol 3-phosphate + acyl carrier protein  (cytosol)
   Genes: plsY [WP_002439653.1] or (SEVCU126_RS05720 and SEVCU126_RS08025)
   MetaNetX MNXR82925

51. 1-hexadec-7-enoyl-sn-glycerol 3-phosphate O-acyltransferase (n-C16:1) (AGPAT161), EC 2.3.1.51
   1-hexadec-9-enoyl-sn-glycerol 3-phosphate + cis-hexadec-9-enoyl-[acyl-carrier protein] (n-C16:1) -> acyl carrier protein + 1,2-dihexadec-9-enoyl-sn-glycerol 3-phosphate  (cytosol)
   Genes: EQW00_RS05675 [WP_001830872.1] or SEVCU126_RS03430
   MetaNetX MNXR81585

52. CDP-diacylglycerol synthetase (n-C16:1) (DASYN161), EC 2.7.7.41
   CTP + H+ + 1,2-dihexadec-9-enoyl-sn-glycerol 3-phosphate -> CDP-1,2-dihexadec-9-enoylglycerol + Diphosphate  (cytosol)
   Genes: EQW00_RS07940 [WP_001829499.1] or SEVCU126_RS05875
   MetaNetX MNXR68652

53. Phosphatidylglycerol synthase (n-C16:1) (PGSA161), EC 2.7.8.5
   CDP-1,2-dihexadec-9-enoylglycerol + Glycerol 3-phosphate -> CMP + H+ + Phosphatidylglycerophosphate (dihexadec-9-enoyl, n-C16:1)  (cytosol)
   Genes: WP_002439546.1 or SEVCU126_RS05985
   MetaNetX MNXR69697

54. Lysophospholipase L1 (2-acylglycerophosphotidate, n-C16:1) (LPLIPAL1A161), EC 3.1.1.5
   1-hexadec-9-enoyl-sn-glycerol 3-phosphate + H2O -> Glycerol 3-phosphate + H+ + Hexadecenoate (n-C16:1)  (cytosol)
   Genes: SEVCU126_RS03275 or SEVCU126_RS09395 or WP_002484455.1 or WP_001832556.1
   MetaNetX MNXR80380

55. glycerol-3-phosphate acyltransferase (C18:0) (G3PAT180), EC 2.3.1.15
   Glycerol 3-phosphate + Octadecanoyl-ACP (n-C18:0ACP) -> 1-octadecanoyl-sn-glycerol 3-phosphate + acyl carrier protein  (cytosol)
   Genes: plsY [WP_002439653.1] or (SEVCU126_RS05720 and SEVCU126_RS08025)
   MetaNetX MNXR82926

56. 1-octadecanoyl-sn-glycerol 3-phosphate O-acyltransferase (n-C18:0) (AGPAT180), EC 2.3.1.51
   1-octadecanoyl-sn-glycerol 3-phosphate + Octadecanoyl-ACP (n-C18:0ACP) -> acyl carrier protein + 1,2-dioctadecanoyl-sn-glycerol 3-phosphate  (cytosol)
   Genes: SEVCU126_RS03430 or EQW00_RS05675 [WP_001830872.1]
   MetaNetX MNXR81586

57. Phosphatidate phosphatase (n-C18:0) (PAPA180), EC 3.1.3.4
   H2O + 1,2-dioctadecanoyl-sn-glycerol 3-phosphate -> 1,2-Diacyl-sn-glycerol (dioctadecanoyl, n-C18:0) + phosphate  (cytosol)
   MetaNetX MNXR94236

58. diacylglycerol kinase (n-C18:0) (DAGK180), EC 2.7.1.107
   1,2-Diacyl-sn-glycerol (dioctadecanoyl, n-C18:0) + ATP -> ADP + H+ + 1,2-dioctadecanoyl-sn-glycerol 3-phosphate  (cytosol)
   Genes: WP_001830377.1 or SEVCU126_RS07460 or EQW00_RS06400 [WP_001831257.1]
   MetaNetX MNXR94183

59. Lysophospholipase L1 (2-acylglycerophosphotidate, n-C18:0) (LPLIPAL1A180), EC 3.1.1.5
   1-octadecanoyl-sn-glycerol 3-phosphate + H2O -> Glycerol 3-phosphate + H+ + octadecanoate (n-C18:0)  (cytosol)
   Genes: WP_002484455.1 or SEVCU126_RS03275 or SEVCU126_RS09395 or WP_001832556.1
   MetaNetX MNXR69336

60. glycerol-3-phosphate acyltransferase (C18:1) (G3PAT181), EC 2.3.1.15
   Glycerol 3-phosphate + cis-octadec-11-enoyl-[acyl-carrier protein] (n-C18:1) -> 1-octadec-11-enoyl-sn-glycerol 3-phosphate + acyl carrier protein  (cytosol)
   Genes: plsY [WP_002439653.1] or (SEVCU126_RS08025 and SEVCU126_RS05720)
   MetaNetX MNXR82928

61. 1-octadec-7-enoyl-sn-glycerol 3-phosphate O-acyltransferase (n-C18:1) (AGPAT181), EC 2.3.1.51
   1-octadec-11-enoyl-sn-glycerol 3-phosphate + cis-octadec-11-enoyl-[acyl-carrier protein] (n-C18:1) -> acyl carrier protein + 1,2-dioctadec-11-enoyl-sn-glycerol 3-phosphate  (cytosol)
   Genes: EQW00_RS05675 [WP_001830872.1] or SEVCU126_RS03430
   MetaNetX MNXR81588

62. CDP-diacylglycerol synthetase (n-C18:1) (DASYN181), EC 2.7.7.41
   CTP + H+ + 1,2-dioctadec-11-enoyl-sn-glycerol 3-phosphate -> CDP-1,2-dioctadec-11-enoylglycerol + Diphosphate  (cytosol)
   Genes: SEVCU126_RS05875 or EQW00_RS07940 [WP_001829499.1]
   MetaNetX MNXR68654

63. Phosphatidylglycerol synthase (n-C18:1) (PGSA181), EC 2.7.8.5
   CDP-1,2-dioctadec-11-enoylglycerol + Glycerol 3-phosphate -> CMP + H+ + Phosphatidylglycerophosphate (dioctadec-11-enoyl, n-C18:1)  (cytosol)
   Genes: SEVCU126_RS05985 or WP_002439546.1
   MetaNetX MNXR69699

64. Lysophospholipase L1 (2-acylglycerophosphotidate, n-C18:1) (LPLIPAL1A181), EC 3.1.1.5
   1-octadec-11-enoyl-sn-glycerol 3-phosphate + H2O -> Glycerol 3-phosphate + H+ + octadecenoate (n-C18:1)  (cytosol)
   Genes: WP_001832556.1 or WP_002484455.1 or SEVCU126_RS03275 or SEVCU126_RS09395
   MetaNetX MNXR69337

65. anteisopentadecanoyl-glycerol-3-phosphate O-acyltransferase (G3PATAI15), EC 2.3.1.15
   fa4coa,Anteiso-C15:0 CoA Anteisopentadecanoyl-CoA + Glycerol 3-phosphate + H+ -> 1-anteisopentadecanoyl-sn-glycerol 3-phosphate (12-methyl-tetradecanoyl, anteiso-C15) + CoA  (cytosol)
   Genes: plsY [WP_002439653.1] or (SEVCU126_RS08025 and SEVCU126_RS05720)
   MetaNetX MNXR28666

66. anteisopentadecanoyl-1-acylglycerol-3-phosphate O-acyltransferase (ACOAAGPATAI15), EC 2.3.1.51
   1-anteisopentadecanoyl-sn-glycerol 3-phosphate (12-methyl-tetradecanoyl, anteiso-C15) + fa4coa,Anteiso-C15:0 CoA Anteisopentadecanoyl-CoA -> CoA + H+ + 1,2-dianteisopentadecanoyl-sn-glycerol 3-phosphate (12-methyl-tetradecanoyl, anteiso-C15)  (cytosol)
   Genes: EQW00_RS05675 [WP_001830872.1] or SEVCU126_RS03430
   MetaNetX MNXR28675

67. anteisopentadecanoyl-phosphatidate cytidylyltransferase (DASYNAI15), EC 2.7.7.41
   CTP + H+ + 1,2-dianteisopentadecanoyl-sn-glycerol 3-phosphate (12-methyl-tetradecanoyl, anteiso-C15) -> CDP-1,2-dianteisopentadecanoylglycerol (12-methyl-tetradecanoyl, anteiso-C15) + Diphosphate  (cytosol)
   Genes: EQW00_RS07940 [WP_001829499.1] or SEVCU126_RS05875
   MetaNetX MNXR80505

68. anteisopentadecanoyl-CDPdiacylglycerolsn-glycerol-3-phosphate 3-phosphatidyltransferase (PGSAAI15), EC 2.7.8.5
   CDP-1,2-dianteisopentadecanoylglycerol (12-methyl-tetradecanoyl, anteiso-C15) + Glycerol 3-phosphate -> CMP + H+ + Phosphatidylglycerophosphate (12-methyl-tetradecanoyl, anteiso-C15)  (cytosol)
   Genes: SEVCU126_RS05985 or WP_002439546.1
   MetaNetX MNXR28720

69. anteisoheptadecanoyl-glycerol-3-phosphate O-acyltransferase (G3PATAI17), EC 2.3.1.15
   fa12coa,Anteiso-C17:0 CoA Anteisoheptadecanoyl-CoA + Glycerol 3-phosphate -> 1-anteisoheptadecanoyl-sn-glycerol 3-phosphate (14-methyl-hexadecanoyl, anteiso-C17) + CoA  (cytosol)
   Genes: plsY [WP_002439653.1] or (SEVCU126_RS05720 and SEVCU126_RS08025)
   MetaNetX MNXR28663

70. anteisoheptadecanoyl-1-acylglycerol-3-phosphate O-acyltransferase (ACOAAGPATAI17), EC 2.3.1.51
   1-anteisoheptadecanoyl-sn-glycerol 3-phosphate (14-methyl-hexadecanoyl, anteiso-C17) + fa12coa,Anteiso-C17:0 CoA Anteisoheptadecanoyl-CoA -> CoA + 1,2-dianteisoheptadecanoyl-sn-glycerol 3-phosphate (14-methyl-hexadecanoyl, anteiso-C17)  (cytosol)
   Genes: EQW00_RS05675 [WP_001830872.1] or SEVCU126_RS03430
   MetaNetX MNXR28671

71. anteisoheptadecanoyl-phosphatidate cytidylyltransferase (DASYNAI17), EC 2.7.7.41
   CTP + H+ + 1,2-dianteisoheptadecanoyl-sn-glycerol 3-phosphate (14-methyl-hexadecanoyl, anteiso-C17) -> CDP-1,2-dianteisoheptadecanoylglycerol (14-methyl-hexadecanoyl, anteiso-C17) + Diphosphate  (cytosol)
   Genes: SEVCU126_RS05875 or EQW00_RS07940 [WP_001829499.1]
   MetaNetX MNXR80502

72. anteisoheptadecanoyl-CDPdiacylglycerolsn-glycerol-3-phosphate 3-phosphatidyltransferase (PGSAAI17), EC 2.7.8.5
   CDP-1,2-dianteisoheptadecanoylglycerol (14-methyl-hexadecanoyl, anteiso-C17) + Glycerol 3-phosphate -> CMP + H+ + Phosphatidylglycerophosphate (14-methyl-hexadecanoyl, anteiso-C17)  (cytosol)
   Genes: WP_002439546.1 or SEVCU126_RS05985
   MetaNetX MNXR28717

73. anteisoheptadecanoyl-Phosphatidylglycerophosphate phosphohydrolase (PGPPAI17), EC 3.1.3.27
   H2O + Phosphatidylglycerophosphate (14-methyl-hexadecanoyl, anteiso-C17) -> Phosphatidylglycerol (14-methyl-hexadecanoyl, anteiso-C17) + phosphate  (cytosol)
   MetaNetX MNXR28723

74. anteisoheptadecanoyl-CDPdiacylglycerol-serine O-phosphatidyltransferase (PSSAAI17), EC 2.7.8.8
   CDP-1,2-dianteisoheptadecanoylglycerol (14-methyl-hexadecanoyl, anteiso-C17) + L-serine -> CMP + H+ + Phosphatidylserine (14-methyl-hexadecanoyl, anteiso-C17)  (cytosol)
   MetaNetX MNXR28684

75. anteisoheptadecanoyl-phosphatidylserine decarboxylase (PSDAI17), EC 4.1.1.65
   H+ + Phosphatidylserine (14-methyl-hexadecanoyl, anteiso-C17) -> CO2 + Phosphatidylethanolamine (14-methyl-hexadecanoyl, anteiso-C17)  (cytosol)
   MetaNetX MNXR28690

76. anteisoheptadecanoyl-phosphatidic acid phosphatase (PAAI17P), EC 3.1.3.4
   H2O + 1,2-dianteisoheptadecanoyl-sn-glycerol 3-phosphate (14-methyl-hexadecanoyl, anteiso-C17) -> 1,2-Dianteisoheptadecanoyl-sn-glycerol + phosphate  (cytosol)
   MetaNetX MNXR28696

77. anteisoheptadecanoyl-UDP-glucosyltransferase (monoglucosyl) (AIHDUDPMG)
   1,2-Dianteisoheptadecanoyl-sn-glycerol + UDPglucose <-> H+ + Monoglucosyl-1,2 dianteisoheptadecanoylglycerol + UDP  (cytosol)
   Genes: SEVCU126_RS02625
   MetaNetX MNXR80529

78. anteisoheptadecanoyl-UDP-glucosyltransferase (diglucosyl) (AIHDUPDG)
   Monoglucosyl-1,2 dianteisoheptadecanoylglycerol + UDPglucose <-> Diglucosyl-1,2 dianteisoheptadecanoylglycerol + H+ + UDP  (cytosol)
   Genes: SEVCU126_RS02625
   MetaNetX MNXR80520

79. anteisoheptadecanoyl-Diacylglycerol kinase (IAHDGK), EC 2.7.1.107
   1,2-Dianteisoheptadecanoyl-sn-glycerol + ATP -> ADP + H+ + 1,2-dianteisoheptadecanoyl-sn-glycerol 3-phosphate (14-methyl-hexadecanoyl, anteiso-C17)  (cytosol)
   Genes: EQW00_RS06400 [WP_001831257.1] or SEVCU126_RS07460 or WP_001830377.1
   MetaNetX MNXR28711

80. isotetradecanoyl-glycerol-3-phosphate O-acyltransferase (G3PATI14), EC 2.3.1.15
   Glycerol 3-phosphate + H+ + fa1coa,Iso-C14:0 CoA Isotetradecanoyl-CoA -> 1-isotetradecanoyl-sn-glycerol 3-phosphate (12-methyl-tridecanoyl, iso-C14) + CoA  (cytosol)
   Genes: plsY [WP_002439653.1] or (SEVCU126_RS08025 and SEVCU126_RS05720)
   MetaNetX MNXR28664

81. isotetradecanoyl-1-acylglycerol-3-phosphate O-acyltransferase (ACOAAGPATI14), EC 2.3.1.51
   1-isotetradecanoyl-sn-glycerol 3-phosphate (12-methyl-tridecanoyl, iso-C14) + fa1coa,Iso-C14:0 CoA Isotetradecanoyl-CoA -> CoA + H+ + 1,2-diisotetradecanoyl-sn-glycerol 3-phosphate (12-methyl-tridecanoyl, iso-C14)  (cytosol)
   Genes: EQW00_RS05675 [WP_001830872.1] or SEVCU126_RS03430
   MetaNetX MNXR28673

82. isotetradecanoyl-phosphatidate cytidylyltransferase (DASYNI14), EC 2.7.7.41
   CTP + H+ + 1,2-diisotetradecanoyl-sn-glycerol 3-phosphate (12-methyl-tridecanoyl, iso-C14) -> CDP-1,2-diisotetradecanoylglycerol (12-methyl-tridecanoyl, iso-C14) + Diphosphate  (cytosol)
   Genes: SEVCU126_RS05875 or EQW00_RS07940 [WP_001829499.1]
   MetaNetX MNXR80503

83. isotetradecanoyl-CDPdiacylglycerolsn-glycerol-3-phosphate 3-phosphatidyltransferase (PGSAI14), EC 2.7.8.5
   CDP-1,2-diisotetradecanoylglycerol (12-methyl-tridecanoyl, iso-C14) + Glycerol 3-phosphate -> CMP + H+ + Phosphatidylglycerophosphate (12-methyltridecanoyl, iso-C14)  (cytosol)
   Genes: WP_002439546.1 or SEVCU126_RS05985
   MetaNetX MNXR28718

84. isopentadecanoyl-glycerol-3-phosphate O-acyltransferase (G3PATI15), EC 2.3.1.15
   Glycerol 3-phosphate + H+ + fa3coa,Iso-C15:0 CoA Isopentadecanoyl-CoA -> 1-isopentadecanoyl-sn-glycerol 3-phosphate (13-methyl-tetradecanoyl, iso-C15) + CoA  (cytosol)
   Genes: plsY [WP_002439653.1] or (SEVCU126_RS05720 and SEVCU126_RS08025)
   MetaNetX MNXR28665

85. isopentadecanoyl-1-acylglycerol-3-phosphate O-acyltransferase (ACOAAGPATI15), EC 2.3.1.51
   1-isopentadecanoyl-sn-glycerol 3-phosphate (13-methyl-tetradecanoyl, iso-C15) + fa3coa,Iso-C15:0 CoA Isopentadecanoyl-CoA -> CoA + H+ + 1,2-diisopentadecanoyl-sn-glycerol 3-phosphate (13-methyl-tetradecanoyl, iso-C15)  (cytosol)
   Genes: EQW00_RS05675 [WP_001830872.1] or SEVCU126_RS03430
   MetaNetX MNXR28674

86. isopentadecanoyl-phosphatidate cytidylyltransferase (DASYNI15), EC 2.7.7.41
   CTP + H+ + 1,2-diisopentadecanoyl-sn-glycerol 3-phosphate (13-methyl-tetradecanoyl, iso-C15) -> CDP-1,2-diisopentadecanoylglycerol (13-methyl-tetradecanoyl, iso-C15) + Diphosphate  (cytosol)
   Genes: SEVCU126_RS05875 or EQW00_RS07940 [WP_001829499.1]
   MetaNetX MNXR80504

87. isopentadecanoyl-CDPdiacylglycerolsn-glycerol-3-phosphate 3-phosphatidyltransferase (PGSAI15), EC 2.7.8.5
   CDP-1,2-diisopentadecanoylglycerol (13-methyl-tetradecanoyl, iso-C15) + Glycerol 3-phosphate -> CMP + H+ + Phosphatidylglycerophosphate (13-methyltetradecanoyl, iso-C15)  (cytosol)
   Genes: SEVCU126_RS05985 or WP_002439546.1
   MetaNetX MNXR28719